One subsystem of iPN730_A (itsamit/Lachancea-kluyveri), a genome-scale metabolic model of an organism or community that the file does not name: 37 reactions and 25 genes.
The model file names no subsystems; reactions are grouped by the subsystem or pathway that their identifiers have in BiGG, VMH, KEGG or MetaCyc, so a group may be only a fragment of its pathway.

- H plus + trdox + NADPH -> trdrd + NADP in the mitochondria. thioredoxin reductase NADPH (EC 1.6.4.5, 1.8.1.9), encoded by G_PCCGCIGL_00057.
- ATP + dUMP <-> dUDP + ADP in the cytosol. uridylate kinase dUMP (EC 2.7.4.4, 2.7.4.9), encoded by G_PCCGCIGL_06685.
- dUDP + ATP <-> dUTP + ADP in the cytosol. nucleoside diphosphate kinase ATPdUDP (EC 2.7.4.6), encoded by G_PCCGCIGL_01456.
- 5 10 Methylenetetrahydrofolate + dUMP -> Dihydrofolate + dTMP in the cytosol. thymidylate synthase (EC 2.1.1.45), encoded by G_PCCGCIGL_05523.
- ATP + dTMP <-> dTDP + ADP in the cytosol. dTMP kinase (EC 2.7.4.12, 2.7.4.13, 2.7.4.9), encoded by G_PCCGCIGL_03291.
- dTDP + ATP <-> TTP + ADP in the cytosol. nucleoside diphosphate kinase ATPdTDP (EC 2.7.4.6), encoded by G_PCCGCIGL_01456.
- UMP + ATP <-> UDP + ADP in the nucleus. UMP kinase nuclear (EC 2.7.4.14, 2.7.4.22, 2.7.4.4), encoded by G_PCCGCIGL_06685.
- CMP + H2O -> Cytidine + Phosphate in the cytosol. 5 nucleotidase CMP (EC 3.1.3.5, 3.1.3.91), encoded by G_PCCGCIGL_04556.
- Cytidine + GTP -> CMP + GDP + H plus in the cytosol. cytidine kinase GTP (EC 2.7.1.-, 2.7.1.48), encoded by G_PCCGCIGL_00126.
- NADPH + trdox + H plus -> trdrd + NADP in the cytosol. thioredoxin reductase NADPH (EC 1.6.4.5, 1.8.1.9), encoded by G_PCCGCIGL_06388 or G_PCCGCIGL_05606.
- trdrd + UDP -> dUDP + H2O + trdox in the cytosol. ribonucleoside diphosphate reductase UDP (EC 1.17.4.1), encoded by G_PCCGCIGL_06388 or G_PCCGCIGL_06298 or G_PCCGCIGL_04992.
- trdrd + CTP -> dCTP + H2O + trdox in the cytosol. ribonucleoside triphosphate reductase CTP (EC 1.17.4.2), encoded by G_PCCGCIGL_06388.
- dCDP + ATP <-> dCTP + ADP in the cytosol. nucleoside diphosphate kinase ATPdCDP (EC 2.7.4.6), encoded by G_PCCGCIGL_01456.
- trdrd + UTP -> dUTP + H2O + trdox in the cytosol. ribonucleoside triphosphate reductase UTP (EC 1.17.4.2), encoded by G_PCCGCIGL_06388.
- trdrd + CDP -> dCDP + H2O + trdox in the cytosol. ribonucleoside diphosphate reductase CDP (EC 1.17.4.1), encoded by G_PCCGCIGL_06388 or G_PCCGCIGL_06298 or G_PCCGCIGL_04992.
- Orotidylic_acid + H plus -> UMP + CO2 in the cytosol. orotidine 5 phosphate decarboxylase (EC 4.1.1.23), encoded by G_PCCGCIGL_03200.
- UMP + H2O -> Phosphate + Uridine in the cytosol. 5 nucleotidase UMP (EC 3.1.3.5), encoded by G_PCCGCIGL_04556.
- GTP + Uridine -> UMP + GDP + H plus in the cytosol. uridine kinase GTPUridine (EC 2.7.1.48), encoded by G_PCCGCIGL_00126.
- S_Dihydroorotate + H2O <-> N Carbamoyl L aspartate + H plus in the cytosol. dihydroorotase (EC 3.5.2.3), encoded by G_PCCGCIGL_02012 or G_PCCGCIGL_06500.
- UMP + ATP <-> UDP + ADP in the cytosol. UMP kinase (EC 2.7.4.14, 2.7.4.22, 2.7.4.4), encoded by G_PCCGCIGL_06685.
- Uridine + ATP -> UMP + ADP + H plus in the cytosol. uridine kinase ATPUridine (EC 2.7.1.48), encoded by G_PCCGCIGL_00126.
- CDP + ATP <-> CTP + ADP in the cytosol. nucleoside diphosphate kinase ATPCDP (EC 2.7.4.6), encoded by G_PCCGCIGL_01456.
- Orotidylic_acid + PPi <-> Orotate + PRPP in the cytosol. orotate phosphoribosyltransferase (EC 2.4.2.10), encoded by G_PCCGCIGL_02627.
- Fumarate + S_Dihydroorotate <-> Orotate + Succinate in the cytosol. Fumarate dependent DHORD (EC 1.3.98.1), encoded by G_PCCGCIGL_03467.
- PRPP + Uracil -> UMP + PPi in the cytosol. uracil phosphoribosyltransferase (EC 2.4.2.9), encoded by G_PCCGCIGL_04230.
- Phosphate + Deoxyuridine <-> deoxyribose 1 phosphate + Uracil in the cytosol. deoxyuridine phosphorylase (EC 2.4.2.1, 2.4.2.23, 2.4.2.3), encoded by G_PCCGCIGL_05113.
- Thymidine + Phosphate <-> deoxyribose 1 phosphate + Thymine in the cytosol. thymidine phosphorylase (EC 2.4.2.2, 2.4.2.4), encoded by G_PCCGCIGL_05113.
- alpha-D-Ribose 5-phosphate + Uracil <-> Pseudouridine 5 phosphate + H2O in the cytosol. yUMP synthetase (EC 4.2.1.70), encoded by G_PCCGCIGL_02402 or G_PCCGCIGL_00252 or G_PCCGCIGL_00907.
- H2CO3 + L_Glutamine + 2 ATP + H2O -> L_Glutamate + Phosphate + Carbamoylphosphate + 2 ADP + 2 H plus in the cytosol. carbamoyl phosphate synthase glutamine hydrolysing (EC 6.3.5.5), encoded by G_PCCGCIGL_01072 or G_PCCGCIGL_05332 or G_PCCGCIGL_02012.
- UDP + ATP <-> UTP + ADP in the cytosol. nucleoside diphosphate kinase ATPUDP (EC 2.7.4.6), encoded by G_PCCGCIGL_01456.
- UTP + NH4 plus + ATP -> Phosphate + CTP + ADP + 2 H plus in the cytosol. CTP synthase (NH3) (EC 6.3.4.2), encoded by G_PCCGCIGL_05324.
- L_Glutamine + UTP + ATP + H2O -> L_Glutamate + Phosphate + CTP + ADP + 2 H plus in the cytosol. CTP synthase glutamine (EC 6.3.4.2), encoded by G_PCCGCIGL_05324.
- trdrd + UDP -> dUDP + H2O + trdox in the nucleus. ribonucleoside diphosphate reductase UDP nuclear (EC 1.17.4.1), encoded by G_PCCGCIGL_06388 or G_PCCGCIGL_04992.
- ATP + dUMP <-> dUDP + ADP in the nucleus. uridylate kinase dUMP nuclear (EC 2.7.4.4, 2.7.4.9), encoded by G_PCCGCIGL_06685.
- S_Dihydroorotate + O2 -> Orotate + H2O2 in the cytosol. dihydoorotic acid dehydrogenase irreversible (EC 1.3.3.1, 1.3.98.1), encoded by G_PCCGCIGL_03467. Closed in the default model.
- UDP + H2O -> Phosphate + UMP + H plus in the cytosol. nucleoside diphosphatase UDP (EC 3.6.1.5, 3.6.1.6), encoded by G_PCCGCIGL_04744.
- trdrd + CDP -> dCDP + H2O + trdox in the nucleus. ribonucleoside diphosphate reductase CDP nuclear (EC 1.17.4.1), encoded by G_PCCGCIGL_06388 or G_PCCGCIGL_04992.

Subsystem: Pyrimidine metabolism